Valine, leucine, and isoleucine metabolism in an organism or community that the file does not name
Subsystem of E. coli iJR904 (bioasp/meneco-pp), a genome-scale metabolic model of an organism or community that the file does not name. It holds 10 reactions.
The model file names no subsystems; reactions are grouped by the subsystem or pathway that their identifiers have in BiGG, VMH, KEGG or MetaCyc, so a group may be only a fragment of its pathway.

1. Acetolactate synthase, EC 2.2.1.6
   H+ + 2 Pyruvate -> CO2 + (S)-2-Acetolactate  (cytosol)

2. Ketol-acid reductoisomerase (2,3-dihydroxy-3-methylbutanoate), EC 1.1.1.383, 1.1.1.86
   (R)-2,3-Dihydroxy-3-methylbutanoate + NADP+ <-> H+ + NADPH + (S)-2-Acetolactate  (cytosol)

3. Dihydroxy-acid dehydratase (2,3-dihydroxy-3-methylbutanoate), EC 4.2.1.9
   (R)-2,3-Dihydroxy-3-methylbutanoate -> H2O + 3-Methyl-2-oxobutanoate  (cytosol)

4. Valine transaminase, EC 2.6.1.42, 2.6.1.6
   2-Oxoglutarate + val-L <-> glu-L + 3-Methyl-2-oxobutanoate  (cytosol)

5. Leucine transaminase (irreversible), EC 2.6.1.42, 2.6.1.6, 2.6.1.67
   4-Methyl-2-oxopentanoate + glu-L -> leu-L + 2-Oxoglutarate  (cytosol)

6. 3-isopropylmalate dehydratase, EC 4.2.1.33
   3-Carboxy-2-hydroxy-4-methylpentanoate <-> 2-Isopropylmaleate + H2O  (cytosol)

7. 2-isopropylmalate hydratase, EC 4.2.1.33
   2-Isopropylmaleate + H2O <-> 3-Carboxy-3-hydroxy-4-methylpentanoate  (cytosol)

8. Ketol-acid reductoisomerase (2-Acetolactate), EC 1.1.1.86
   (S)-2-Aceto-2-hydroxybutanoate + H+ + NADPH <-> NADP+ + (R)-2,3-Dihydroxy-3-methylpentanoate  (cytosol)

9. Dihydroxy-acid dehydratase (2,3-dihydroxy-3-methylpentanoate), EC 4.2.1.9
   (R)-2,3-Dihydroxy-3-methylpentanoate -> H2O + (S)-3-Methyl-2-oxopentanoate  (cytosol)

10. L-threonine deaminase, EC 4.3.1.19
   thr-L -> Ammonium + 2-Oxobutanoate  (cytosol)